Mergem of CHO translated to metanetx (mergem v1.1.0) (natJimenez/eukaryo_methods): L-tyrosine degradation I
Organism: an organism or community that the file does not name
5 reactions and 7 genes.

- L-tyrosine + 2-oxoglutarate <-> 3-(4-hydroxyphenyl)pyruvate + L-glutamate in the cytosol. tyrosine aminotransferase, encoded by gp_EGV__NINE____NINE____THREE____ZERO____FIVE______FOUR____SIX______ONE__ or gp_EGW__ZERO____ONE____SEVEN____FIVE____FIVE______FOUR____SIX______ONE__ or gp_EGW__ZERO____FOUR____ONE____TWO____EIGHT______FOUR____SIX______ONE__.
- 3-(4-hydroxyphenyl)pyruvate + dioxygen -> CO2 + homogentisate in the cytosol. 4-hydroxyphenylpyruvate dioxygenase, encoded by gp_EGW__ZERO____SEVEN____FOUR____SEVEN____ZERO______FOUR____SIX______ONE__.
- dioxygen + homogentisate -> H+ + 4-maleyl-acetoacetate in the cytosol. HOMOGENTISATE-12-DIOXYGENASE-RXN, no gene assigned.
- 4-maleyl-acetoacetate -> 4-fumaryl-acetoacetate in the cytosol. maleylacetoacetate isomerase, encoded by gp_EGW__ZERO____FIVE____NINE____THREE____ZERO______FOUR____SIX______ONE__.
- 4-fumaryl-acetoacetate + H2O -> fumarate + acetoacetate + H+ in the cytosol. fumarylacetoacetate hydrolase, encoded by gp_EGW__ONE____THREE____FIVE____EIGHT____ONE______FOUR____SIX______ONE__ or gp_EGW__ONE____FIVE____ZERO____SEVEN____EIGHT______FOUR____SIX______ONE__.